A KEGG organism pathway
Organism: Mycobacterium tuberculosis variant bovis BCG ATCC 35743 (Prokaryotes > Bacteria > Actinomycetota > Mycobacterium)
The steps and any description are KEGG's general ones. This genome's genes are matched to them by orthology.

[Reaction sequence 1]
1) Acetyl-CoA <=> Acetyl phosphate. Acetyl-CoA + Orthophosphate <=> CoA + Acetyl phosphate (R00230, EC 2.3.1.8). Catalysed by phosphate acetyltransferase: BCGT_0179.
2) Acetyl phosphate <=> Acetate. ATP + Acetate <=> ADP + Acetyl phosphate (R00315, EC 2.7.2.1). Catalysed by acetate kinase: BCGT_0180.

[Further reactions]
  L-Cysteate => Taurine. L-Cysteate <=> Taurine + CO2 (R01682, EC 4.1.1.15). Catalysed by glutamate decarboxylase: BCGT_3300.
  L-Glutamate => 2-Oxoglutarate. L-Glutamate + NAD+ + H2O <=> 2-Oxoglutarate + Ammonia + NADH + H+ (R00243, EC 1.4.1.2). Catalysed by glutamate dehydrogenase: BCGT_2310.
  Taurine => 5-L-Glutamyl-taurine. (5-L-Glutamyl)-peptide + Taurine <=> Peptide + 5-L-Glutamyl-taurine (R01687, EC 2.3.2.2). Catalysed by gamma-glutamyltranspeptidase / glutathione hydrolase: BCGT_2219, BCGT_0573.
  L-Alanine <=> Pyruvate. L-Alanine + NAD+ + H2O <=> Pyruvate + Ammonia + NADH + H+ (R00396, EC 1.4.1.1). Catalysed by alanine dehydrogenase: BCGT_2611.
  3-Sulfino-L-alanine => Hypotaurine. 3-Sulfino-L-alanine <=> Hypotaurine + CO2 (R02466, EC 4.1.1.15). Catalysed by glutamate decarboxylase: BCGT_3300.

[Compounds on the reference map, across all species]
Pyruvate; Acetyl-CoA; L-Glutamate; 2-Oxoglutarate; Acetate; L-Alanine; Acetaldehyde; Sulfite; L-Cysteine; Acetyl phosphate; Taurine; L-Cysteate; Hypotaurine; Sulfoacetaldehyde; 3-Sulfino-L-alanine; Cysteamine; Taurocyamine; N-Phosphotaurocyamine; Taurocholate; 2-Hydroxyethanesulfonate; 5-L-Glutamyl-taurine; Aminoacetaldehyde; Sulfoacetate; Sulfoacetyl-CoA

The pathway described above: Taurine and hypotaurine metabolism - Mycobacterium tuberculosis variant bovis BCG ATCC 35743
KEGG pathway mbx00430
Class: Metabolism > Metabolism of other amino acids

[Modules complete in this genome]
  Phosphate acetyltransferase-acetate kinase pathway, acetyl-CoA => acetate (M00579)

[Related pathways]
  Cysteine and methionine metabolism; Cyanoamino acid metabolism; Glutathione metabolism; Pyruvate metabolism; Sulfur metabolism
